Aminobenzoate degradation - Shewanella sp. LZH-2
KEGG pathway shel00627
Organism: Shewanella sp. LZH-2 (Prokaryotes > Bacteria > other Gammaproteobacteria > Shewanella)
Projected from a reference pathway through KEGG orthologs, so not all of it need apply to this organism.
Only part of this genome's gene assignments is listed here.
Class: Metabolism > Xenobiotics biodegradation and metabolism

Reactions:
* Benzoyl phosphate => Benzoate. Benzoyl phosphate + H2O <=> Benzoate + Orthophosphate (R01421, EC 3.6.1.7). Catalysed by acylphosphatase: JM642_09380.
